One subsystem of 487215.4 (emmamglass/Bacterial_Pathogens_GENRE_Database), a genome-scale metabolic model of Streptococcus pyogenes Alab49: 11 reactions and 18 genes.
The model file names no subsystems; reactions are grouped by the subsystem or pathway that their identifiers have in BiGG, VMH, KEGG or MetaCyc, so a group may be only a fragment of its pathway.
Gene identifiers with a prefix, such as stz:SPYALAB49_000354, appear to be sequence matches in KEGG and can belong to other species.

reaction | equation | compartment | EC | gene rule | PMID
Udp-N-Acetylmuramoyl-L-Alanyl-D-Glutamate:L-Lysine Gamma-Ligase (Adp-Forming) | L-Lysine + UDP-N-acetylmuramoyl-L-alanyl-D-glutamate + ATP => UDP-N-acetylmuramoyl-L-alanyl-D-glutamyl-L-lysine + ADP + Phosphate + H+ | cytosol | 6.3.2.7 | stz:SPYALAB49_000354 | -
Udp-N-Acetylmuramoyl-L-Alanyl-D-Glutamyl-L-Lysine:Alanyl-D-Alanine Ligase (Adp-Forming) | UDP-N-acetylmuramoyl-L-alanyl-D-glutamyl-L-lysine + ATP + Ala-Ala <=> UDP-N-acetylmuramoyl-L-alanyl-D-glutamyl-L-lysyl-D-alanyl-D-alanine + ADP + Phosphate + H+ | cytosol | 6.3.2.10 | halk:CUU95_12670 or slac:SKTS_14590 or stz:SPYALAB49_001155 | -
[Poly-N-Acetyl-D-Glucosaminyl-(1->4)-(N-Acetyl-D-Muramoylpentapeptide)]-Diphosphoundecaprenol:[N-Acetyl-D-Glucosaminyl-(1->4)-N-Acetyl-D-Muramoylpentapeptide]-Diphosphoundecaprenol Polysaccharidetransferase | Bactoprenyl diphosphate => Undecaprenyl-diphospho-N-acetylmuramoyl--N-acetylglucosamine-L-ala-D-glu-meso-2-6-diaminopimeloyl-D-ala-D-ala | cytosol | 2.4.1.129 | dps:DP2417 or marj:MARI_23560 or dol:Dole_0908 or cpy:Cphy_1337 or salj:SMD11_3465 | -
Udp-N-Acetyl-D-Glucosamine:Undecaprenyl-Diphospho-N-Acetylmuramoyl-L-Alanyl-Gamma-D-Glutamyl-Meso-2,6-Diaminopimeloyl-D-Alanyl-D-Alanine 4-Beta-N-Acetylglucosaminlytransferase | Undecaprenyl-diphospho-N-acetylmuramoyl-L-alanyl-D-glutamyl-meso-2-6-diaminopimeloyl-D-alanyl-D-alanine + UDP-N-acetylglucosamine <=> Undecaprenyl-diphospho-N-acetylmuramoyl--N-acetylglucosamine-L-ala-D-glu-meso-2-6-diaminopimeloyl-D-ala-D-ala + UDP | cytosol | 2.4.1.227 | stz:SPYALAB49_001234 | -
Undecaprenyl-diphosphate phosphohydrolase | Bactoprenyl diphosphate + H2O => Undecaprenylphosphate + Phosphate + 2 H+ | cytosol | 3.6.1.27 | stz:SPYALAB49_000343 or spj:MGAS2096_Spy0257 | -
Udpmurac(Oyl-L-Ala-D-Gamma-Glu-L-Lys-D-Ala-D-Ala):Undecaprenyl-Phosphate Phospho-N-Acetylmuramoyl-Pentapeptide-Transferase | UDPMurAc(oyl-L-Ala-D-gamma-Glu-L-Lys-D-Ala-D-Ala) + Undecaprenylphosphate <=> MurAc(oyl-L-Ala-D-gamma-Glu-L-Lys-D-Ala-D-Ala)-diphospho- undecaprenol + UMP | cytosol | 2.7.8.13 | stz:SPYALAB49_001408 | -
Udp-N-Acetylmuramoyl-L-Alanyl-Gamma-D-Glutamyl-Meso-2,6-Diaminopimeloyl-D-Alanyl-D-Alanine:Undecaprenyl-Phosphate Phospho-N-Acetylmuramoyl-Pentapeptide-Transferase | Undecaprenylphosphate + UDP-N-acetylmuramoyl-L-alanyl-D-glutamyl-6-carboxy-L-lysyl-D-alanyl- D-alanine <=> Undecaprenyl-diphospho-N-acetylmuramoyl-L-alanyl-D-glutamyl-meso-2-6-diaminopimeloyl-D-alanyl-D-alanine + UMP | cytosol | 2.7.8.13 | stz:SPYALAB49_001408 | -
Udp-N-Acetyl-D-Glucosamine:N-Acetyl-Alpha-D-Muramyl(Oyl-L-Ala-Gamma-D-Glu-L-Lys-D-Ala-D-Ala)-Diphosphoundecaprenol 4-Beta-N-Acetylglucosaminlytransferase | UDP-N-acetylglucosamine + MurAc(oyl-L-Ala-D-gamma-Glu-L-Lys-D-Ala-D-Ala)-diphospho- undecaprenol <=> UDP + Undecaprenyl-diphospho-N-acetylmuramoyl-(N-acetylglucosamine)-L-alanyl-gamma-D-glutamyl-L-lysyl-D-alanyl-D-alanine | cytosol | 2.4.1.227 | stz:SPYALAB49_001234 | -
L-alanyl-tRNA:undecaprenyl-diphospho-N-acetylmuramoyl-(N-acetylglucosamine)-L-alanyl-gamma-D-glutamyl-L-lysyl-D-alanyl-D-alanine N6-alanyltransferase | Undecaprenyl-diphospho-N-acetylmuramoyl-(N-acetylglucosamine)-L-alanyl-gamma-D-glutamyl-L-lysyl-D-alanyl-D-alanine + L-Alanyl-tRNA <=> Undecaprenyl-diphospho-N-acetylmuramoyl-(N-acetylglucosamine)-L-alanyl-gamma-D-glutamyl-L-lysyl-(L-alanyl)-D-alanyl-D-alanine + tRNA(Ala) + H+ | cytosol | 2.3.2.10 | stz:SPYALAB49_000543 or sph:MGAS10270_Spy1034 or spg:SpyM3_0846 | -
L-alanyl-tRNA:undecaprenyl-diphospho-N-acetylmuramoyl-(N-acetylglucosamine)-L-alanyl-gamma-D-glutamyl-L-lysyl-(L-alanyl)-D-alanyl-D-alanine alanyltransferase | L-Alanyl-tRNA + Undecaprenyl-diphospho-N-acetylmuramoyl-(N-acetylglucosamine)-L-alanyl-gamma-D-glutamyl-L-lysyl-(L-alanyl)-D-alanyl-D-alanine <=> Undecaprenyl-diphospho-N-acetylmuramoyl-(N-acetylglucosamine)-L-alanyl-gamma-D-glutamyl-L-lysyl-(L-alanyl-L-alanyl)-D-alanyl-D-alanine + H+ + tRNA(Ala) | cytosol | 2.3.2.- | stz:SPYALAB49_000542 | -
ATP:undecaprenol phosphotransferase | Undecaprenol + ATP => ADP + H+ + Undecaprenylphosphate | cytosol | 2.7.1.66 | spy:SPy_0475 | -

Subsystem: Peptidoglycan biosynthesis